A KEGG organism pathway
Organism: Malaciobacter molluscorum (Prokaryotes > Bacteria > Campylobacterota > Malaciobacter) (part 4 of 6)
Genes are placed on KEGG's reference pathway by orthology. The organism may not use every step.

Reaction sequence 51 (genes listed for only part of it)
(2) Adenylyl-[sulfur-carrier protein] <=> Thiocarboxy-[sulfur-carrier protein]. [Enzyme]-S-sulfanylcysteine + Adenylyl-[sulfur-carrier protein] + Reduced acceptor <=> AMP + Thiocarboxy-[sulfur-carrier protein] + [Enzyme]-cysteine + Acceptor (R07461, EC 2.8.1.4). Catalysed by tRNA uracil 4-sulfurtransferase: thiI (AMOL_1577).
(3) New starting compound: L-Tyrosine <=> Iminoglycine. Reaction R10246. No gene is listed for this step.
(4) 1-Deoxy-D-xylulose 5-phosphate + Iminoglycine + Thiocarboxy-[sulfur-carrier protein] <=> 2-[(2R,5Z)-2-Carboxy-4-methylthiazol-5(2H)-ylidene]ethyl phosphate. 1-Deoxy-D-xylulose 5-phosphate + Iminoglycine + Thiocarboxy-[sulfur-carrier protein] <=> 2-[(2R,5Z)-2-Carboxy-4-methylthiazol-5(2H)-ylidene]ethyl phosphate + Sulfur-carrier protein + 2 H2O (R10247, EC 2.8.1.10). Catalysed by thiazole synthase: thiG (AMOL_0228).
(5) 2-[(2R,5Z)-2-Carboxy-4-methylthiazol-5(2H)-ylidene]ethyl phosphate <=> 2-(2-Carboxy-4-methylthiazol-5-yl)ethyl phosphate. Reaction R09977. No gene is listed for this step.
(6) New starting compound: Aminoimidazole ribotide <=> 4-Amino-2-methyl-5-(phosphooxymethyl)pyrimidine. Aminoimidazole ribotide + S-Adenosyl-L-methionine <=> 4-Amino-2-methyl-5-(phosphooxymethyl)pyrimidine + 5'-Deoxyadenosine + L-Methionine + Formate + CO (R03472, EC 4.1.99.17). Catalysed by phosphomethylpyrimidine synthase: thiC (AMOL_0147).
(7) 4-Amino-2-methyl-5-(phosphooxymethyl)pyrimidine <=> 4-Amino-5-hydroxymethyl-2-methylpyrimidine diphosphate. ATP + 4-Amino-2-methyl-5-(phosphooxymethyl)pyrimidine <=> ADP + 4-Amino-5-hydroxymethyl-2-methylpyrimidine diphosphate (R04509, EC 2.7.4.7). Catalysed by hydroxymethylpyrimidine/phosphomethylpyrimidine kinase: thiD (AMOL_2083).
(8) 4-Amino-5-hydroxymethyl-2-methylpyrimidine diphosphate + 2-(2-Carboxy-4-methylthiazol-5-yl)ethyl phosphate <=> Thiamin monophosphate. 4-Amino-5-hydroxymethyl-2-methylpyrimidine diphosphate + 2-(2-Carboxy-4-methylthiazol-5-yl)ethyl phosphate <=> Thiamin monophosphate + Diphosphate + CO2 (R10712, EC 2.5.1.3). Catalysed by thiamine-phosphate pyrophosphorylase: AMOL_0349, thiE (AMOL_0493).
(9) Thiamin monophosphate <=> Thiamin diphosphate. ATP + Thiamin monophosphate <=> ADP + Thiamin diphosphate (R00617, EC 2.7.4.16). Catalysed by thiamine-monophosphate kinase: thiL (AMOL_0820).

Reaction sequence 52
(1) L-Glutamine <=> Carbamoyl phosphate. 2 ATP + L-Glutamine + HCO3- + H2O <=> 2 ADP + Orthophosphate + L-Glutamate + Carbamoyl phosphate (R00575, EC 6.3.5.5). Catalysed by carbamoyl-phosphate synthase large subunit: carB (AMOL_1205); carbamoyl-phosphate synthase small subunit: carA (AMOL_0142).
(2) Carbamoyl phosphate <=> N-Carbamoyl-L-aspartate. Carbamoyl phosphate + L-Aspartate <=> Orthophosphate + N-Carbamoyl-L-aspartate (R01397, EC 2.1.3.2). Catalysed by aspartate carbamoyltransferase catalytic subunit: pyrB (AMOL_2432).
(3) N-Carbamoyl-L-aspartate <=> (S)-Dihydroorotate. (S)-Dihydroorotate + H2O <=> N-Carbamoyl-L-aspartate (R01993, EC 3.5.2.3). Catalysed by dihydroorotase: pyrC (AMOL_2497).
(4) (S)-Dihydroorotate <=> Orotate. (S)-Dihydroorotate + Quinone <=> Orotate + Hydroquinone (R01868, EC 1.3.5.2). Catalysed by dihydroorotate dehydrogenase: pyrD (AMOL_1851).
(5) Orotate + 5-Phospho-alpha-D-ribose 1-diphosphate <=> Orotidine 5'-phosphate. Orotidine 5'-phosphate + Diphosphate <=> Orotate + 5-Phospho-alpha-D-ribose 1-diphosphate (R01870, EC 2.4.2.10). Catalysed by orotate phosphoribosyltransferase: pyrE (AMOL_2724).
(6) Orotidine 5'-phosphate <=> UMP. Orotidine 5'-phosphate <=> UMP + CO2 (R00965, EC 4.1.1.23). Catalysed by orotidine-5'-phosphate decarboxylase: pyrF (AMOL_0177).

Reaction sequence 53 (genes listed for only part of it)
(1) UDP <=> dUDP. Reaction R02018 (nrdA, nrdB), as in step 7 of reaction sequence 8.
(2) dUDP <=> dUTP. Reaction R02331 (ndk), as in step 8 of reaction sequence 8.
(3) dUTP <=> dUMP. Reaction R02100. No gene is listed for this step.
(4) dUMP <=> dTMP. dUMP + 5,10-Methylenetetrahydrofolate <=> Dihydrofolate + dTMP (R02101, EC 2.1.1.45). Catalysed by thymidylate synthase: thyA (AMOL_2394).
(5) dTMP <=> dTDP. ATP + dTMP <=> ADP + dTDP (R02094, EC 2.7.4.9). Catalysed by dTMP kinase: tmk (AMOL_1688).
(6) dTDP <=> dTTP. ATP + dTDP <=> ADP + dTTP (R02093, EC 2.7.4.6). Catalysed by nucleoside-diphosphate kinase: ndk.

Reaction sequence 54 (genes listed for only part of it)
(1) D-Erythrose 4-phosphate <=> 4-Phospho-D-erythronate. Reaction R01825. No gene is listed for this step.
(2) 4-Phospho-D-erythronate <=> 2-Oxo-3-hydroxy-4-phosphobutanoate. Reaction R04210. No gene is listed for this step.
(3) 2-Oxo-3-hydroxy-4-phosphobutanoate <=> O-Phospho-4-hydroxy-L-threonine. Reaction R05085. No gene is listed for this step.
(4) O-Phospho-4-hydroxy-L-threonine <=> 2-Amino-3-oxo-4-phosphonooxybutyrate. O-Phospho-4-hydroxy-L-threonine + NAD+ <=> 2-Amino-3-oxo-4-phosphonooxybutyrate + NADH + H+ (R05681, EC 1.1.1.262). Catalysed by 4-hydroxythreonine-4-phosphate dehydrogenase: pdxA (AMOL_0755).
(5) 2-Amino-3-oxo-4-phosphonooxybutyrate <=> 3-Amino-2-oxopropyl phosphate. 2-Amino-3-oxo-4-phosphonooxybutyrate <=> 3-Amino-2-oxopropyl phosphate + CO2 (R07406, EC 1.1.1.262). Catalysed by 4-hydroxythreonine-4-phosphate dehydrogenase: pdxA.
(6) 3-Amino-2-oxopropyl phosphate <=> Pyridoxine phosphate. 3-Amino-2-oxopropyl phosphate + 1-Deoxy-D-xylulose 5-phosphate <=> Pyridoxine phosphate + Orthophosphate + 2 H2O (R05838, EC 2.6.99.2). Catalysed by pyridoxine 5-phosphate synthase: pdxJ (AMOL_0756).
(7) Pyridoxine phosphate <=> Pyridoxal phosphate. Pyridoxine phosphate + Oxygen <=> Hydrogen peroxide + Pyridoxal phosphate (R00278, EC 1.4.3.5). Catalysed by pyridoxamine 5'-phosphate oxidase: pdxH (AMOL_1699).

Reaction sequence 55 (genes listed for only part of it)
(1) AMP <=> IMP. Reaction R00181. No gene is listed for this step.
(2) IMP <=> Inosine. IMP + H2O <=> Inosine + Orthophosphate (R01126, EC 3.1.3.5). Catalysed by 5'/3'-nucleotidase: umpG (AMOL_2697).
(3) From the substrate of step 1: AMP <=> Adenosine. AMP + H2O <=> Adenosine + Orthophosphate (R00183, EC 3.1.3.5). Catalysed by 5'/3'-nucleotidase: umpG.
(4) Adenosine <=> Inosine. Adenosine + H2O <=> Inosine + Ammonia (R01560, EC 3.5.4.4). Catalysed by purine-nucleoside/S-methyl-5'-thioadenosine phosphorylase / adenosine deaminase: AMOL_1567.
(5) Inosine <=> Hypoxanthine. Inosine + Orthophosphate <=> Hypoxanthine + alpha-D-Ribose 1-phosphate (R01863, EC 2.4.2.1). Catalysed by purine-nucleoside/S-methyl-5'-thioadenosine phosphorylase / adenosine deaminase: AMOL_1567; purine/pyrimidine-nucleoside phosphorylase: AMOL_0810.
(6) Hypoxanthine <=> Xanthine. Reaction R01768 or R01769. No gene is listed for this step.
(7) Xanthine <=> Urate. Reaction R02103 or R02107. No gene is listed for this step.

Reaction sequence 56
(1) Chorismate <=> Prephenate (R01715, EC 5.4.99.5). Catalysed by chorismate mutase / prephenate dehydratase: pheA (AMOL_0267).
(2) Prephenate <=> 3-(4-Hydroxyphenyl)pyruvate. Prephenate + NAD+ <=> 3-(4-Hydroxyphenyl)pyruvate + CO2 + NADH + H+ (R01728, EC 1.3.1.12). Catalysed by prephenate dehydrogenase: tyrA (AMOL_1448).
(3) 3-(4-Hydroxyphenyl)pyruvate <=> L-Tyrosine. L-Tyrosine + 2-Oxoglutarate <=> 3-(4-Hydroxyphenyl)pyruvate + L-Glutamate (R00734, EC 2.6.1.1, 2.6.1.9). Catalysed by aspartate aminotransferase: aspB (AMOL_1777); histidinol-phosphate aminotransferase: hisC.

Reaction sequence 57
(1) Dimethylallyl diphosphate + Isopentenyl diphosphate <=> Geranyl diphosphate. Dimethylallyl diphosphate + Isopentenyl diphosphate <=> Diphosphate + Geranyl diphosphate (R01658, EC 2.5.1.1). Catalysed by geranylgeranyl diphosphate synthase, type II: ispA (AMOL_0484).
(2) Geranyl diphosphate + Isopentenyl diphosphate <=> trans,trans-Farnesyl diphosphate. Geranyl diphosphate + Isopentenyl diphosphate <=> Diphosphate + trans,trans-Farnesyl diphosphate (R02003, EC 2.5.1.10). Catalysed by geranylgeranyl diphosphate synthase, type II: ispA.
(3) trans,trans-Farnesyl diphosphate + Isopentenyl diphosphate <=> Geranylgeranyl diphosphate. trans,trans-Farnesyl diphosphate + Isopentenyl diphosphate <=> Diphosphate + Geranylgeranyl diphosphate (R02061, EC 2.5.1.29). Catalysed by geranylgeranyl diphosphate synthase, type II: ispA.

Reaction sequence 58 (genes listed for only part of it)
(1) L-Arginine <=> Agmatine. L-Arginine <=> Agmatine + CO2 (R00566, EC 4.1.1.19). Catalysed by arginine decarboxylase: speA (AMOL_1690).
(2) Agmatine <=> Putrescine. Agmatine + H2O <=> Putrescine + Urea (R01157, EC 3.5.3.11). Catalysed by agmatinase: speB (AMOL_1118).
(3) New starting compound: S-Adenosyl-L-methionine <=> S-Adenosylmethioninamine. Reaction R00178. No gene is listed for this step.
(4) S-Adenosylmethioninamine + Putrescine <=> Spermidine. S-Adenosylmethioninamine + Putrescine <=> 5'-Methylthioadenosine + Spermidine (R01920, EC 2.5.1.16). Catalysed by spermidine synthase: speE (AMOL_0132).

Reaction sequence 59 (genes listed for only part of it)
(1) Tetrahydrofolate <=> 5,10-Methylenetetrahydrofolate. 5,10-Methylenetetrahydrofolate + Glycine + H2O <=> Tetrahydrofolate + L-Serine (R00945, EC 2.1.2.1). Catalysed by glycine hydroxymethyltransferase: glyA2 (AMOL_0035), glyA1 (AMOL_0759).
(2) 5,10-Methylenetetrahydrofolate <=> 5,10-Methenyltetrahydrofolate. 5,10-Methylenetetrahydrofolate + NADP+ <=> 5,10-Methenyltetrahydrofolate + NADPH (R01220, EC 1.5.1.5). Catalysed by methylenetetrahydrofolate dehydrogenase (NADP+) / methenyltetrahydrofolate cyclohydrolase: folD (AMOL_0742).
(3) 5,10-Methenyltetrahydrofolate <=> 10-Formyltetrahydrofolate. 5,10-Methenyltetrahydrofolate + H2O <=> 10-Formyltetrahydrofolate + H+ (R01655, EC 3.5.4.9). Catalysed by methylenetetrahydrofolate dehydrogenase (NADP+) / methenyltetrahydrofolate cyclohydrolase: folD.
(4) 10-Formyltetrahydrofolate <=> Tetrahydrofolate. Reaction R00943. No gene is listed for this step.

Reaction sequence 60 (genes listed for only part of it)
(1) Sulfate <=> Adenylyl sulfate. ATP + Sulfate <=> Diphosphate + Adenylyl sulfate (R00529, EC 2.7.7.4). Catalysed by sulfate adenylyltransferase subunit 1: cysN (AMOL_2750); sulfate adenylyltransferase subunit 2: cysD (AMOL_2749).
(2) Adenylyl sulfate <=> 3'-Phosphoadenylyl sulfate. Reaction R00509. No gene is listed for this step.
(3) 3'-Phosphoadenylyl sulfate <=> Sulfite. Thioredoxin + 3'-Phosphoadenylyl sulfate <=> Thioredoxin disulfide + Sulfite + Adenosine 3',5'-bisphosphate (R02021, EC 1.8.4.8). Catalysed by phosphoadenosine phosphosulfate reductase: cysH (AMOL_2748).
(4) Sulfite <=> Hydrogen sulfide. Hydrogen sulfide + 6 Oxidized ferredoxin + 3 H2O <=> Sulfite + 6 Reduced ferredoxin + 6 H+ (R00859, EC 1.8.7.1). Catalysed by sulfite reductase (ferredoxin): nirA (AMOL_2372), cysI (AMOL_2751).

Reaction sequence 61 (genes listed for only part of it)
(1) Pyruvate <=> (R)-2-Methylmalate. Reaction R07399. No gene is listed for this step.
(2) (R)-2-Methylmalate <=> 2-Methylmaleate. (R)-2-Methylmalate <=> 2-Methylmaleate + H2O (R03896, EC 4.2.1.35). Catalysed by 3-isopropylmalate/(R)-2-methylmalate dehydratase large subunit: leuC; 3-isopropylmalate/(R)-2-methylmalate dehydratase small subunit: leuD.
(3) 2-Methylmaleate <=> D-erythro-3-Methylmalate. 2-Methylmaleate + H2O <=> D-erythro-3-Methylmalate (R03898, EC 4.2.1.35). Catalysed by 3-isopropylmalate/(R)-2-methylmalate dehydratase large subunit: leuC; 3-isopropylmalate/(R)-2-methylmalate dehydratase small subunit: leuD.
(4) D-erythro-3-Methylmalate <=> 2-Oxobutanoate. 2-Oxobutanoate + CO2 + NADH + H+ <=> D-erythro-3-Methylmalate + NAD+ (R00994, EC 1.1.1.85). Catalysed by 3-isopropylmalate dehydrogenase: leuB.

Reaction sequence 62 (genes listed for only part of it)
(1) Octanoyl-[acp] <=> [Lipoyl-carrier protein E2]-N6-octanoyl-L-lysine. Reaction R12427. No gene is listed for this step.
(2) [Lipoyl-carrier protein E2]-N6-octanoyl-L-lysine <=> Enzyme N6-(dihydrolipoyl)lysine. [Lipoyl-carrier protein E2]-N6-octanoyl-L-lysine + [Fe-S] cluster scaffold protein carrying a [4Fe-4S]2+ cluster + 2 S-Adenosyl-L-methionine + 2 Reduced [2Fe-2S] ferredoxin + 8 H+ <=> Enzyme N6-(dihydrolipoyl)lysine + [Fe-S] cluster scaffold protein + 2 Hydrogen sulfide + 4 Fe2+ + 2 L-Methionine + 2 5'-Deoxyadenosine + 2 Oxidized [2Fe-2S] ferredoxin (R12423, EC 2.8.1.8). Catalysed by lipoyl synthase: lipA (AMOL_1786).
(3) From the substrate of step 1: Octanoyl-[acp] <=> [Glycine cleavage system H]-N6-octanoyl-L-lysine. Octanoyl-[acp] + Glycine cleavage system H <=> [Glycine cleavage system H]-N6-octanoyl-L-lysine + Acyl-carrier protein (R12428, EC 2.3.1.181). Catalysed by lipoyl(octanoyl) transferase: lplA (AMOL_1785).
(4) [Glycine cleavage system H]-N6-octanoyl-L-lysine <=> Dihydrolipoylprotein. [Glycine cleavage system H]-N6-octanoyl-L-lysine + [Fe-S] cluster scaffold protein carrying a [4Fe-4S]2+ cluster + 2 S-Adenosyl-L-methionine + 2 Reduced [2Fe-2S] ferredoxin + 8 H+ <=> Dihydrolipoylprotein + [Fe-S] cluster scaffold protein + 2 Hydrogen sulfide + 4 Fe2+ + 2 L-Methionine + 2 5'-Deoxyadenosine + 2 Oxidized [2Fe-2S] ferredoxin (R12424, EC 2.8.1.8). Catalysed by lipoyl synthase: lipA.

Reaction sequence 63 (genes listed for only part of it)
(1) 5-(2-Hydroxyethyl)-4-methylthiazole <=> 4-Methyl-5-(2-phosphooxyethyl)thiazole. Reaction R04448. No gene is listed for this step.
(2) New starting compound: 4-Amino-5-hydroxymethyl-2-methylpyrimidine <=> 4-Amino-2-methyl-5-(phosphooxymethyl)pyrimidine. ATP + 4-Amino-5-hydroxymethyl-2-methylpyrimidine <=> ADP + 4-Amino-2-methyl-5-(phosphooxymethyl)pyrimidine (R03471, EC 2.7.1.49). Catalysed by hydroxymethylpyrimidine/phosphomethylpyrimidine kinase: thiD.
(3) 4-Amino-2-methyl-5-(phosphooxymethyl)pyrimidine <=> 4-Amino-5-hydroxymethyl-2-methylpyrimidine diphosphate. Reaction R04509 (thiD), as in step 7 of reaction sequence 51.
(4) 4-Amino-5-hydroxymethyl-2-methylpyrimidine diphosphate + 4-Methyl-5-(2-phosphooxyethyl)thiazole <=> Thiamin monophosphate. 4-Amino-5-hydroxymethyl-2-methylpyrimidine diphosphate + 4-Methyl-5-(2-phosphooxyethyl)thiazole <=> Diphosphate + Thiamin monophosphate (R03223, EC 2.5.1.3). Catalysed by thiamine-phosphate pyrophosphorylase: AMOL_0349, thiE.

Reaction sequence 64 (genes listed for only part of it)
(1) D-Fructose 6-phosphate <=> D-Mannose 6-phosphate. Reaction R00772. No gene is listed for this step.
(2) D-Mannose 6-phosphate <=> D-Mannose 1-phosphate (R01818, EC 5.4.2.8). Catalysed by phosphomannomutase / phosphoglucomutase: AMOL_0028.
(3) D-Mannose 1-phosphate <=> GDP-mannose. GTP + D-Mannose 1-phosphate <=> Diphosphate + GDP-mannose (R00885, EC 2.7.7.13). Catalysed by mannose-1-phosphate guanylyltransferase: AMOL_0781.
(4) GDP-mannose <=> GDP-4-dehydro-6-deoxy-D-mannose. GDP-mannose <=> GDP-4-dehydro-6-deoxy-D-mannose + H2O (R00888, EC 4.2.1.47). Catalysed by GDPmannose 4,6-dehydratase: AMOL_0782.
(5) GDP-4-dehydro-6-deoxy-D-mannose <=> GDP-4-amino-4,6-dideoxy-alpha-D-mannose. Reaction R10460. No gene is listed for this step.

Reaction sequence 65 (genes listed for only part of it)
(1) UDP-N-acetyl-alpha-D-glucosamine <=> UDP-2-acetamido-2,6-dideoxy-beta-L-arabino-hexos-4-ulose. UDP-N-acetyl-alpha-D-glucosamine <=> UDP-2-acetamido-2,6-dideoxy-beta-L-arabino-hexos-4-ulose + H2O (R09697, EC 4.2.1.115). Catalysed by UDP-N-acetylglucosamine 4,6-dehydratase: pseB (AMOL_2620).
(2) UDP-2-acetamido-2,6-dideoxy-beta-L-arabino-hexos-4-ulose <=> UDP-4-amino-4,6-dideoxy-N-acetyl-beta-L-altrosamine. Reaction R09825. No gene is listed for this step.
(3) UDP-4-amino-4,6-dideoxy-N-acetyl-beta-L-altrosamine <=> UDP-2,4-bis(acetamido)-2,4,6-trideoxy-beta-L-altropyranose. Reaction R09842. No gene is listed for this step.
(4) UDP-2,4-bis(acetamido)-2,4,6-trideoxy-beta-L-altropyranose <=> 2,4-Bis(acetamido)-2,4,6-trideoxy-beta-L-altropyranose. UDP-2,4-bis(acetamido)-2,4,6-trideoxy-beta-L-altropyranose + H2O <=> 2,4-Bis(acetamido)-2,4,6-trideoxy-beta-L-altropyranose + UDP (R09834, EC 3.6.1.57). Catalysed by UDP-2,4-diacetamido-2,4,6-trideoxy-beta-L-altropyranose hydrolase: pseG (AMOL_2616).
(5) 2,4-Bis(acetamido)-2,4,6-trideoxy-beta-L-altropyranose <=> Pseudaminic acid. 2,4-Bis(acetamido)-2,4,6-trideoxy-beta-L-altropyranose + Phosphoenolpyruvate + H2O <=> Pseudaminic acid + Orthophosphate (R09841, EC 2.5.1.97). Catalysed by pseudaminic acid synthase: pseI (AMOL_2612).
(6) Pseudaminic acid <=> CMP-pseudaminic acid. Reaction R09843. No gene is listed for this step.

Reaction sequence 66 (genes listed for only part of it)
(1) 3-Phospho-D-glycerate <=> 3-Phosphonooxypyruvate. 3-Phospho-D-glycerate + NAD+ <=> 3-Phosphonooxypyruvate + NADH + H+ (R01513, EC 1.1.1.95). Catalysed by D-3-phosphoglycerate dehydrogenase / 2-oxoglutarate reductase: serA (AMOL_0324).
(2) 3-Phosphonooxypyruvate <=> O-Phospho-L-serine. Reaction R04173. No gene is listed for this step.
(3) O-Phospho-L-serine <=> L-Serine. O-Phospho-L-serine + H2O <=> L-Serine + Orthophosphate (R00582, EC 3.1.3.3). Catalysed by phosphoserine phosphatase: serB (AMOL_2476).

Reaction sequence 67 (genes listed for only part of it)
(1) alpha-D-Glucose <=> alpha-D-Glucose 6-phosphate. Reaction R01786 or R02189. No gene is listed for this step.
(2) alpha-D-Glucose 6-phosphate <=> D-Glucose 1-phosphate. D-Glucose 1-phosphate <=> alpha-D-Glucose 6-phosphate (R00959, EC 5.4.2.2). Catalysed by phosphomannomutase / phosphoglucomutase: AMOL_0028.
(3) D-Glucose 1-phosphate <=> UDP-glucose. UTP + D-Glucose 1-phosphate <=> Diphosphate + UDP-glucose (R00289, EC 2.7.7.9). Catalysed by UTP--glucose-1-phosphate uridylyltransferase: galU (AMOL_0765).

Reaction sequence 68 (genes listed for only part of it)
(1) Nitrate <=> Nitrite. Nitrite + Acceptor + H2O <=> Nitrate + Reduced acceptor (R00798, EC 1.7.99.-). Catalysed by nitrate reductase (cytochrome): napA (AMOL_0408); nitrate reductase (cytochrome), electron transfer subunit: napB (AMOL_0405). Alternatively: 2 Ferrocytochrome + Nitrate <=> 2 Ferricytochrome + Nitrite + H2O (R03071, EC 1.9.6.1). Catalysed by nitrate reductase (cytochrome): napA.
(2) Nitrite <=> Ammonia. Reaction R00787 or R05712. No gene is listed for this step.

Reaction sequence 69 (genes listed for only part of it)
(1) GMP <=> Guanosine. GMP + H2O <=> Guanosine + Orthophosphate (R01227, EC 3.1.3.5). Catalysed by 5'/3'-nucleotidase: umpG.
(2) Guanosine <=> Guanine. Guanosine + Orthophosphate <=> Guanine + alpha-D-Ribose 1-phosphate (R02147, EC 2.4.2.1). Catalysed by purine-nucleoside/S-methyl-5'-thioadenosine phosphorylase / adenosine deaminase: AMOL_1567; purine/pyrimidine-nucleoside phosphorylase: AMOL_0810.
(3) Guanine <=> Xanthine. Reaction R01676. No gene is listed for this step.
(4) Xanthine <=> Urate. Reaction R02103 or R02107. No gene is listed for this step.

Reaction sequence 70 (genes listed for only part of it)
(1) Sedoheptulose 7-phosphate <=> D-glycero-alpha-D-manno-Heptose 7-phosphate (R09769, EC 5.3.1.28). Catalysed by D-sedoheptulose 7-phosphate isomerase: gmhA.
(2) D-glycero-alpha-D-manno-Heptose 7-phosphate <=> D-glycero-alpha-D-manno-Heptose 1,7-bisphosphate. Reaction R09770. No gene is listed for this step.
(3) D-glycero-alpha-D-manno-Heptose 1,7-bisphosphate <=> D-glycero-alpha-D-manno-Heptose 1-phosphate. D-glycero-alpha-D-manno-Heptose 1,7-bisphosphate + H2O <=> D-glycero-alpha-D-manno-Heptose 1-phosphate + Orthophosphate (R09771, EC 3.1.3.83). Catalysed by D-glycero-D-manno-heptose 1,7-bisphosphate phosphatase: gmhB.
(4) D-glycero-alpha-D-manno-Heptose 1-phosphate <=> GDP-D-glycero-alpha-D-manno-heptose. Reaction R09772. No gene is listed for this step.

Reaction sequence 71 (genes listed for only part of it)
(1) D-Glucose 1-phosphate <=> CDP-glucose. CTP + D-Glucose 1-phosphate <=> Diphosphate + CDP-glucose (R00956, EC 2.7.7.33). Catalysed by glucose-1-phosphate cytidylyltransferase: AMOL_1944.
(2) CDP-glucose <=> CDP-4-dehydro-6-deoxy-D-glucose. CDP-glucose <=> CDP-4-dehydro-6-deoxy-D-glucose + H2O (R02426, EC 4.2.1.45). Catalysed by CDP-glucose 4,6-dehydratase: AMOL_1943.
(3) CDP-4-dehydro-6-deoxy-D-glucose <=> CDP-4-dehydro-3,6-dideoxy-D-glucose. Reaction R03391 or R03392. No gene is listed for this step.
(4) CDP-4-dehydro-3,6-dideoxy-D-glucose <=> CDP-abequose. Reaction R08711. No gene is listed for this step.

Reaction sequence 72 (genes listed for only part of it)
(1) UDP-N-acetyl-alpha-D-glucosamine <=> UDP-N-acetyl-2-amino-2-deoxy-D-glucuronate. UDP-N-acetyl-alpha-D-glucosamine + 2 NAD+ + H2O <=> UDP-N-acetyl-2-amino-2-deoxy-D-glucuronate + 2 NADH + 2 H+ (R00421, EC 1.1.1.136). Catalysed by UDP-N-acetyl-D-glucosamine/UDP-N-acetyl-D-galactosamine dehydrogenase: AMOL_0780.
(2) UDP-N-acetyl-2-amino-2-deoxy-D-glucuronate <=> UDP-N-acetyl-D-galactosaminuronic acid. Reaction R08706. No gene is listed for this step.
(3) From the substrate of step 1: UDP-N-acetyl-alpha-D-glucosamine <=> UDP-N-acetyl-D-galactosamine. Reaction R00418. No gene is listed for this step.
(4) UDP-N-acetyl-D-galactosamine <=> UDP-N-acetyl-D-galactosaminuronic acid. UDP-N-acetyl-D-galactosamine + 2 NAD+ + H2O <=> UDP-N-acetyl-D-galactosaminuronic acid + 2 NADH + 2 H+ (R06894, EC 1.1.1.-). Catalysed by UDP-N-acetyl-D-glucosamine/UDP-N-acetyl-D-galactosamine dehydrogenase: AMOL_0780.

Further reactions
* 3-Hydroxypropionyl-CoA <=> Propenoyl-CoA. 3-Hydroxypropionyl-CoA <=> Propenoyl-CoA + H2O (R03045, EC 4.2.1.17). Catalysed by 3-hydroxyacyl-CoA dehydrogenase / enoyl-CoA hydratase / 3-hydroxybutyryl-CoA epimerase: fadJ.
* Propenoyl-CoA <=> Propanoyl-CoA. Propanoyl-CoA + NADP+ <=> Propenoyl-CoA + NADPH + H+ (R00919, EC 1.3.1.-). Catalysed by acrylyl-CoA reductase (NADPH): AMOL_0040.
* L-erythro-3-Methylmalyl-CoA <=> 2-Methylfumaryl-CoA. L-erythro-3-Methylmalyl-CoA <=> 2-Methylfumaryl-CoA + H2O (R05076, EC 4.2.1.148). Catalysed by 2-methylfumaryl-CoA hydratase: AMOL_1357.
* 2-Hydroxymuconate <=> gamma-Oxalocrotonate (R03966, EC 5.3.2.6). Catalysed by 4-oxalocrotonate tautomerase: AMOL_1987.
* 2-Hydroxy-5-methyl-cis,cis-muconate <=> 2-Oxo-5-methyl-cis-muconate (R05389, EC 5.3.2.6). Catalysed by 4-oxalocrotonate tautomerase: AMOL_1987.
* 3-Oxo-OPC8-CoA <=> OPC6-CoA. OPC6-CoA + Acetyl-CoA <=> CoA + 3-Oxo-OPC8-CoA (R07891, EC 2.3.1.16). Catalysed by acetyl-CoA acyltransferase: fadI.
* 3-Oxo-OPC6-CoA <=> OPC4-CoA. OPC4-CoA + Acetyl-CoA <=> CoA + 3-Oxo-OPC6-CoA (R07895, EC 2.3.1.16). Catalysed by acetyl-CoA acyltransferase: fadI.
* 3-Oxo-OPC4-CoA <=> (+)-7-Isojasmonic acid CoA. (+)-7-Isojasmonic acid CoA + Acetyl-CoA <=> CoA + 3-Oxo-OPC4-CoA (R07899, EC 2.3.1.16). Catalysed by acetyl-CoA acyltransferase: fadI.
* Pyruvate <=> Oxaloacetate. ATP + Pyruvate + HCO3- <=> ADP + Orthophosphate + Oxaloacetate (R00344, EC 6.4.1.1). Catalysed by pyruvate carboxylase subunit A: pycA (AMOL_1034); pyruvate carboxylase subunit B: oadA (AMOL_1433).
* 2-Oxoglutarate + Acetyl-CoA <=> (R)-2-Hydroxybutane-1,2,4-tricarboxylate. Acetyl-CoA + H2O + 2-Oxoglutarate <=> (R)-2-Hydroxybutane-1,2,4-tricarboxylate + CoA (R00271, EC 2.3.3.14). Catalysed by homocitrate synthase NifV: nifV (AMOL_2269).
* 2-Oxoglutarate <=> L-Glutamate. L-Glutamate + NADP+ + H2O <=> 2-Oxoglutarate + Ammonia + NADPH + H+ (R00248, EC 1.4.1.13). Catalysed by glutamate synthase (NADPH) large chain: gltB (AMOL_1961); glutamate synthase (NADPH) small chain: gltD (AMOL_1960).
* L-Glutamate <=> L-threo-3-Methylaspartate. L-threo-3-Methylaspartate <=> L-Glutamate (R00262, EC 5.4.99.1). Catalysed by methylaspartate mutase sigma subunit: gmuS (AMOL_1598).
* D-Erythrose 4-phosphate + Glycerone phosphate <=> Sedoheptulose 1,7-bisphosphate. Sedoheptulose 1,7-bisphosphate <=> Glycerone phosphate + D-Erythrose 4-phosphate (R01829, EC 4.1.2.13). Catalysed by fructose-bisphosphate aldolase, class II: fbaA.
* L-Methionine <=> S-Adenosyl-L-methionine. Orthophosphate + Diphosphate + S-Adenosyl-L-methionine <=> ATP + L-Methionine + H2O (R00177, EC 2.5.1.6). Catalysed by S-adenosylmethionine synthetase: metK1 (AMOL_0491), metK2 (AMOL_2416).
* 5'-Methylthioadenosine <=> 5-Methylthio-D-ribose. 5'-Methylthioadenosine + H2O <=> Adenine + 5-Methylthio-D-ribose (R01401, EC 3.2.2.9). Catalysed by adenosylhomocysteine/aminodeoxyfutalosine nucleosidase: pfs.
* 5'-Methylthioadenosine <=> S-Methyl-5-thio-D-ribose 1-phosphate. 5'-Methylthioadenosine + Orthophosphate <=> Adenine + S-Methyl-5-thio-D-ribose 1-phosphate (R01402, EC 2.4.2.28). Catalysed by purine-nucleoside/S-methyl-5'-thioadenosine phosphorylase / adenosine deaminase: AMOL_1567.
* trans-Anhydromevalonate 5-phosphate <=> Isopentenyl phosphate. trans-Anhydromevalonate 5-phosphate <=> Isopentenyl phosphate + CO2 (R12895, EC 4.1.1.126). Catalysed by flavin prenyltransferase: ubiX (AMOL_1686).
* L-2-Aminoadipate <=> 2-Oxoadipate. L-2-Aminoadipate + 2-Oxoglutarate <=> 2-Oxoadipate + L-Glutamate (R01939, EC 2.6.1.39). Catalysed by 2-aminoadipate transaminase: AMOL_1913.
* Hydroxypyruvate <=> D-Glycerate. D-Glycerate + NAD+ <=> Hydroxypyruvate + NADH + H+ (R01388, EC 1.1.1.81). Catalysed by glyoxylate/hydroxypyruvate reductase: AMOL_1758.
* D-Glycerate <=> 2-Phospho-D-glycerate. D-Glycerate + ATP <=> 2-Phospho-D-glycerate + ADP (R08572, EC 2.7.1.165). Catalysed by glycerate 2-kinase: glxK (AMOL_2369).
* alpha-D-Glucose 6-phosphate <=> beta-D-Glucose 6-phosphate (R02739, EC 5.3.1.9). Catalysed by glucose-6-phosphate isomerase: pgi.
* 2-Phosphoglycolate <=> Glycolate. 2-Phosphoglycolate + H2O <=> Glycolate + Orthophosphate (R01334, EC 3.1.3.18). Catalysed by phosphoglycolate phosphatase: AMOL_0195, AMOL_1555, gph (AMOL_2737).
* Glycolate + Oxygen <=> Glyoxylate + Hydrogen peroxide (R00475, EC 1.1.3.15). Catalysed by glycolate dehydrogenase FAD-linked subunit: AMOL_0159; glycolate dehydrogenase iron-sulfur subunit: AMOL_1401.
* Glyoxylate + L-Glutamate <=> 2-Oxoglutarate + Glycine. Glycine + 2-Oxoglutarate <=> Glyoxylate + L-Glutamate (R00372, EC 2.6.1.-). Catalysed by 2-aminoadipate transaminase: AMOL_1913.
* Glyoxylate <=> Glycine. L-Alanine + Glyoxylate <=> Pyruvate + Glycine (R00369, EC 2.6.1.-). Catalysed by 2-aminoadipate transaminase: AMOL_1913.
* Hydroxypyruvate <=> D-Glycerate. D-Glycerate + NADP+ <=> Hydroxypyruvate + NADPH + H+ (R01392, EC 1.1.1.79, 1.1.1.81). Catalysed by glyoxylate/hydroxypyruvate reductase: AMOL_1758.
* Glycine <=> Ammonia. Glycine + Tetrahydrofolate + NAD+ <=> 5,10-Methylenetetrahydrofolate + Ammonia + CO2 + NADH + H+ (R01221, EC 1.4.1.27). Catalysed by dihydrolipoyl dehydrogenase: lpdA.
* Uridine <=> alpha-D-Ribose 1-phosphate. Uridine + Orthophosphate <=> Uracil + alpha-D-Ribose 1-phosphate (R01876, EC 2.4.2.2). Catalysed by purine/pyrimidine-nucleoside phosphorylase: AMOL_0810.
* D-Ribulose 1-phosphate <=> Glycerone phosphate. D-Ribulose 1-phosphate <=> Glycerone phosphate + Glycolaldehyde (R12696, EC 4.1.2.17). Catalysed by L-fuculose-phosphate aldolase: AMOL_1606.
* Demethylmenaquinol <=> Menaquinol. Demethylmenaquinol + S-Adenosyl-L-methionine <=> Menaquinol + S-Adenosyl-L-homocysteine (R09736, EC 2.1.1.163). Catalysed by demethylmenaquinone methyltransferase / 2-methoxy-6-polyprenyl-1,4-benzoquinol methylase: ubiE (AMOL_0475).
* 4-Hydroxybenzoate + all-trans-Polyprenyl diphosphate <=> 4-Hydroxy-3-polyprenylbenzoate. all-trans-Polyprenyl diphosphate + 4-Hydroxybenzoate <=> 4-Hydroxy-3-polyprenylbenzoate + Diphosphate (R05000, EC 2.5.1.39). Catalysed by 4-hydroxybenzoate polyprenyltransferase: ubiA (AMOL_0097).
* 4-Hydroxy-3-polyprenylbenzoate <=> 2-Polyprenylphenol. 2-Polyprenylphenol + CO2 <=> 4-Hydroxy-3-polyprenylbenzoate (R04985, EC 4.1.1.98). Catalysed by 4-hydroxy-3-polyprenylbenzoate decarboxylase: menA (AMOL_2348); flavin prenyltransferase: ubiX.
* 2-Methoxy-6-all-trans-polyprenyl-1,4-benzoquinol <=> 5-Methoxy-2-methyl-3-(all-trans-polyprenyl)benzene-1,4-diol. S-Adenosyl-L-methionine + 2-Methoxy-6-all-trans-polyprenyl-1,4-benzoquinol <=> S-Adenosyl-L-homocysteine + 5-Methoxy-2-methyl-3-(all-trans-polyprenyl)benzene-1,4-diol (R09737, EC 2.1.1.201). Catalysed by demethylmenaquinone methyltransferase / 2-methoxy-6-polyprenyl-1,4-benzoquinol methylase: ubiE.
* 5-Carboxy-2-pentenoyl-CoA <=> (3S)-3-Hydroxyadipyl-CoA. 5-Carboxy-2-pentenoyl-CoA + H2O <=> (3S)-3-Hydroxyadipyl-CoA (R06942, EC 4.2.1.17). Catalysed by 3-hydroxyacyl-CoA dehydrogenase / enoyl-CoA hydratase / 3-hydroxybutyryl-CoA epimerase: fadJ.
* (3S)-3-Hydroxyadipyl-CoA <=> 3-Oxoadipyl-CoA. (3S)-3-Hydroxyadipyl-CoA + NAD+ <=> 3-Oxoadipyl-CoA + NADH + H+ (R06941, EC 1.1.1.35). Catalysed by 3-hydroxyacyl-CoA dehydrogenase / enoyl-CoA hydratase / 3-hydroxybutyryl-CoA epimerase: fadJ.
* 3-Oxoadipyl-CoA <=> Succinyl-CoA. Succinyl-CoA + Acetyl-CoA <=> CoA + 3-Oxoadipyl-CoA (R00829, EC 2.3.1.16). Catalysed by acetyl-CoA acyltransferase: fadI.
* 3,4-Dihydroxy-L-phenylalanine <=> 4,5-seco-Dopa. 3,4-Dihydroxy-L-phenylalanine + Oxygen <=> 4,5-seco-Dopa (R08836, EC 1.13.11.-). Catalysed by 4,5-DOPA dioxygenase extradiol: AMOL_0011.
* Coproporphyrin III <=> Fe-coproporphyrin III. Fe-coproporphyrin III + 2 H+ <=> Coproporphyrin III + Fe2+ (R11329, EC 4.99.1.9). Catalysed by protoporphyrin/coproporphyrin ferrochelatase: hemH.
* L-Leucine <=> 4-Methyl-2-oxopentanoate. L-Leucine + 2-Oxoglutarate <=> 4-Methyl-2-oxopentanoate + L-Glutamate (R01090, EC 2.6.1.42). Catalysed by branched-chain amino acid aminotransferase: ilvE.
* Oxaloacetate <=> L-Aspartate. L-Aspartate + 2-Oxoglutarate <=> Oxaloacetate + L-Glutamate (R00355, EC 2.6.1.1). Catalysed by aspartate aminotransferase: aspB.
* Anthraniloyl-CoA <=> 2-Methylquinolin-4-ol. Anthraniloyl-CoA + 2 Malonyl-CoA <=> 2-Methylquinolin-4-ol + 3 CO2 + 3 CoA (R12049, EC 2.3.1.-). Catalysed by acyl carrier protein: acpP (AMOL_0333).
* Indoleglycerol phosphate <=> Indole. Indoleglycerol phosphate <=> Indole + D-Glyceraldehyde 3-phosphate (R02340, EC 4.2.1.20). Catalysed by tryptophan synthase alpha chain: trpA; tryptophan synthase beta chain: trpB1, trpB2.
* Nitrogen <=> Ammonia. 16 ATP + Nitrogen + 8 Reduced ferredoxin + 8 H+ + 16 H2O <=> 16 Orthophosphate + 16 ADP + 8 Oxidized ferredoxin + 2 Ammonia + Hydrogen (R05185, EC 1.18.6.1). Catalysed by nitrogenase molybdenum-iron protein alpha chain: nifD (AMOL_2246); nitrogenase iron protein NifH: nifH (AMOL_2248); nitrogenase molybdenum-iron protein beta chain: nifK (AMOL_2245).
* Hydroxylamine <=> Nitrite. Hydroxylamine + H2O + 4 Ferricytochrome c <=> Nitrite + 4 Ferrocytochrome c + 5 H+ (R10164, EC 1.7.2.6). Catalysed by hydroxylamine dehydrogenase: AMOL_1575.
* Acetate <=> Acetyl-CoA. ATP + Acetate + CoA <=> AMP + Diphosphate + Acetyl-CoA (R00235, EC 6.2.1.1). Catalysed by acetyl-CoA synthetase: AMOL_1358.

Name of this pathway: Metabolic pathways - Malaciobacter molluscorum
KEGG pathway amol01100
